S81_minglc_871_04-11-2021 (andreas-wagner-uzh/community-assembly-2022): Glycerophospholipid metabolism
Organism: an organism or community that the file does not name
3 reactions.
The model file names no subsystems; reactions are grouped by the subsystem or pathway that their identifiers have in BiGG, VMH, KEGG or MetaCyc, so a group may be only a fragment of its pathway.

reaction | equation | compartment | EC | gene rule | PMID
S-Adenosyl-L-methionine:phosphodimethylethanolamine | S-Adenosyl-L-methionine + H+ + Phosphodimethylethanolamine -> S-Adenosyl-homocysteine + Phosphocholine | cytosol | - | - | -
sn-Glycerol-3-phosphate:(acceptor) 2-oxidoreductase | FAD + Glycerol-3-phosphate <-> Glycerone-phosphate + fadh2 | cytosol | - | - | -
Ethanolamine-phosphate phospho-lyase (deaminating) | H2O + Phosphoethanolamine <-> Phosphate + NH3 + Acetaldehyde | cytosol | - | - | -